L-isoleucine biosynthesis III in Enterococcus faecalis
Subsystem of KB1 (AGStecher/OMM12-Resource), a genome-scale metabolic model of Enterococcus faecalis. It holds 10 reactions and 5 genes.

- 2-Oxoglutarate + L-Leucine <=> L-Glutamate + 4MOP in the cytosol. L-Leucine:2-oxoglutarate aminotransferase (EC 2.6.1.42), encoded by QQR12397_1.
- 2-Oxoglutarate + L-Valine <=> L-Glutamate + 3-Methyl-2-oxobutanoate in the cytosol. L-Valine:2-oxoglutarate aminotransferase (EC 2.6.1.42), encoded by QQR12397_1.
- 2-Oxoglutarate + L-Isoleucine <=> L-Glutamate + 3MOP in the cytosol. L-Isoleucine:2-oxoglutarate aminotransferase (EC 2.6.1.42), encoded by QQR12397_1.
- H+ + 2 Pyruvate => CO2 + ALCTT in the cytosol. pyruvate:pyruvate acetaldehydetransferase (decarboxylating) (EC 2.2.1.6, 4.1.3.18), encoded by QQR11942_1.
- ALCTT + TPP <=> Pyruvate + 2-Hydroxyethyl-ThPP in the cytosol. 2-Acetolactate pyruvate-lyase (carboxylating) (EC 2.2.1.6, 4.1.3.18), encoded by QQR11942_1.
- H+ + Pyruvate + TPP => CO2 + 2-Hydroxyethyl-ThPP in the cytosol. pyruvate:thiamin diphosphate acetaldehydetransferase (decarboxylating) (EC 2.2.1.6, 4.1.3.18), encoded by QQR11942_1 and QQR12054_1 and (QQR12055_1 or QQR12272_1).
- 2-Hydroxyethyl-ThPP + 2-Oxobutyrate <=> TPP + 2-Aceto-2-hydroxybutanoate in the cytosol. (S)-2-Aceto-2-hydroxybutanoate pyruvate-lyase (carboxylating) (EC 2.2.1.6, 4.1.3.18), encoded by QQR11942_1.
- TPP + (2S)-2-hydroxy-2-methyl-3-oxobutanoate <=> Pyruvate + 2-Hydroxyethyl-ThPP in the cytosol. (S)-2-Acetolactate pyruvate-lyase (carboxylating) (EC 2.2.1.6, 4.1.3.18), encoded by QQR11942_1.
- H+ + Pyruvate + 2-Oxobutyrate => CO2 + 2-Aceto-2-hydroxybutanoate in the cytosol. pyruvate:2-oxobutanoate acetaldehydetransferase (decarboxylating) (EC 2.2.1.6, 4.1.3.18), encoded by QQR11942_1.
- H+ + 2 Pyruvate => CO2 + (2S)-2-hydroxy-2-methyl-3-oxobutanoate in the cytosol. pyruvate:pyruvate acetaldehydetransferase (decarboxylating) (EC 2.2.1.6, 4.1.3.18), encoded by QQR11942_1.